One subsystem of Path2Models BMID000000142072, a genome-scale metabolic model of Streptococcus gallolyticus (strain ATCC 43143 / F-1867): 5 reactions and 3 genes.
The model assigns no subsystems; reactions are grouped by the KEGG pathway of their KEGG reaction, so a group may be only a fragment of its pathway. Arrows are two-way because the pipeline did not curate directions.

- 4 H(+) + uroporphyrinogen III(8-) ⇌ 4 CO(2) + coproporphyrinogen III(4-) in the intracellular. Uroporphyrinogen-III carboxy-lyase (EC 4.1.1.37), encoded by SGGB_1270.
- 2 CO(2) + 2 5'-deoxyadenosine + protoporphyrinogen(2-) + 2 L-methionine zwitterion ⇌ 2 S-adenosyl-L-methionine + coproporphyrinogen III(4-) in the intracellular. coproporphyrinogen-III:S-adenosyl-L-methionine oxidoreductase(decarboxylating) (EC 1.3.99.22), encoded by SGGB_1447.
- 2 H(+) + dioxygen + coproporphyrinogen III(4-) ⇌ 2 CO(2) + 2 H2O + protoporphyrinogen(2-) in the intracellular. Coproporphyrinogen:oxygen oxidoreductase(decarboxylating) (EC 1.3.3.3), encoded by SGGB_1447.
- 4 H(+) + uroporphyrinogen I ⇌ 4 CO(2) + coproporphyrinogen I in the intracellular. Uroporphyrinogen I carboxy-lyase (EC 4.1.1.37), encoded by SGGB_1270.
- ATP + L-glutamate + tRNA(Glu) ⇌ diphosphate(3-) + AMP + L-glutamyl-tRNA(Glu) in the intracellular. L-glutamate:tRNA(Glu) ligase (AMP-forming) (EC 6.1.1.17, 6.1.1.24), encoded by SGGB_2068.

Subsystem: Porphyrin and chlorophyll metabolism